One subsystem of Path2Models BMID000000142385, a genome-scale metabolic model of Ketogulonicigenium vulgare (strain WSH-001): 9 reactions and 9 genes.
The model assigns no subsystems; reactions are grouped by the KEGG pathway of their KEGG reaction, so a group may be only a fragment of its pathway. Arrows are two-way because the pipeline did not curate directions.

1. Protocatechuate:oxygen 3,4-oxidoreductase (decyclizing), EC 1.13.11.3
   2 H(+) + 3-carboxy-cis,cis-muconate(3-) <-> 3,4-dihydroxybenzoate + dioxygen  (intracellular)
   Genes: KVU_PB0203 or KVU_PB0204

2. 4-hydroxybenzoate,NADPH:oxygen oxidoreductase (3-hydroxylating), EC 1.14.13.2, 1.14.13.33
   H2O + 3,4-dihydroxybenzoate + NADP(+) <-> H(+) + 4-hydroxybenzoate + dioxygen + NADPH  (intracellular)
   Genes: KVU_PB0199

3. 4-hydroxybenzoate,NADH:oxygen oxidoreductase (3-hydroxylating), EC 1.14.13.33
   H2O + 3,4-dihydroxybenzoate + NAD(+) <-> H(+) + NADH(2-) + 4-hydroxybenzoate + dioxygen  (intracellular)
   Genes: KVU_PB0199

4. benzene,NADH:oxygene 1,2-oxidoreductase, EC 1.14.12.3
   H(+) + NADH(2-) + benzene + dioxygen <-> cis-1,2-dihydrobenzene-1,2-diol + NAD(+)  (intracellular)
   Genes: KVU_0054

5. 4-carboxy-4-hydroxy-2-oxoadipate oxaloacetate-lyase (pyruvate-forming), EC 4.1.3.17, 4.1.3.-
   pyruvate + oxaloacetate <-> 2-hydroxy-4-oxobutane-1,2,4-tricarboxylate  (intracellular)
   Genes: KVU_1347 or KVU_1364

6. 4-hydroxy-4-methyl-2-oxoglutarate pyruvate-lyase (pyruvate-forming), EC 4.1.3.17
   2 pyruvate <-> 4-hydroxy-4-methyl-2-oxoglutarate(2-)  (intracellular)
   Genes: KVU_1347 or KVU_1364

7. 2-Carboxy-2,5-dihydro-5-oxofuran-2-acetate lyase (decyclizing), EC 5.5.1.2
   H(+) + 3-carboxy-cis,cis-muconate(3-) <-> 2-(carboxylatomethyl)-5-oxo-2,5-dihydro-2-furoate(2-)  (intracellular)
   Genes: KVU_PB0202

8. 4-Carboxymuconolactone carboxy-lyase, EC 4.1.1.44
   H(+) + 2-(carboxylatomethyl)-5-oxo-2,5-dihydro-2-furoate(2-) <-> CO(2) + 5-oxo-4,5-dihydro-2-furylacetate  (intracellular)
   Genes: KVU_PB0205

9. 4-carboxymethylbut-3-en-4-olide enol-lactonohydrolase, EC 3.1.1.24
   H2O + 5-oxo-4,5-dihydro-2-furylacetate <-> H(+) + 3-oxoadipate  (intracellular)
   Genes: KVU_PB0206

Subsystem: Benzoate degradation